Organism: Bacteroides massiliensis
Category: Metabolic
Propagated by homology from PW000815

Summary
The biosynthesis of L-tryptophan begins with L-glutamine interacting with a chorismate through a anthranilate synthase which results in a L-glutamic acid, a pyruvic acid, a hydrogen ion and a 2-aminobenzoic acid. The aminobenzoic acid interacts with a phosphoribosyl pyrophosphate through an anthranilate synthase component II resulting in a pyrophosphate and a N-(5-phosphoribosyl)-anthranilate. The latter compound is then metabolized by an indole-3-glycerol phosphate synthase / phosphoribosylanthranilate isomerase resulting in a 1-(o-carboxyphenylamino)-1-deoxyribulose 5'-phosphate. This compound then interacts with a hydrogen ion through a indole-3-glycerol phosphate synthase / phosphoribosylanthranilate isomerase resulting in the release of carbon dioxide, a water molecule and a (1S,2R)-1-C-(indol-3-yl)glycerol 3-phosphate. The latter compound then interacts with a D-glyceraldehyde 3-phosphate and an Indole. The indole interacts with an L-serine through a tryptophan synthase, β subunit dimer resulting in a water molecule and an L-tryptophan. The metabolism of L-tryptophan starts with L-tryptophan being dehydrogenated by a tryptophanase / L-cysteine desulfhydrase resulting in the release of a hydrogen ion, an Indole and a 2-aminoacrylic acid. The latter compound is isomerized into a 2-iminopropanoate. This compound then interacts with a water molecule and a hydrogen ion spontaneously resulting in the release of an Ammonium and a pyruvic acid. The pyruvic acid then interacts with a coenzyme A through a NAD driven pyruvate dehydrogenase complex resulting in the release of a NADH, a carbon dioxide and an Acetyl-CoA

Pathway: Tryptophan Metabolism (PW414290)